ecoli_k12 (kshitijtandon/fisabio-gapseq-workshop): L-valine degradation I
Organism: an organism or community that the file does not name
19 reactions and 16 genes.

- 2-Oxoglutarate + L-Leucine ⇌ L-Glutamate + 4MOP in the cytosol. L-Leucine:2-oxoglutarate aminotransferase (EC 2.6.1.42), encoded by YP_026247.1.
- 2-Oxoglutarate + L-Valine ⇌ L-Glutamate + 3-Methyl-2-oxobutanoate in the cytosol. L-Valine:2-oxoglutarate aminotransferase (EC 2.6.1.42), encoded by YP_026247.1.
- 2-Oxoglutarate + L-Isoleucine ⇌ L-Glutamate + 3MOP in the cytosol. L-Isoleucine:2-oxoglutarate aminotransferase (EC 2.6.1.42), encoded by YP_026247.1.
- 2-Oxoglutarate + L-3-Amino-isobutyrate ⇌ L-Glutamate + 3-Oxo-2-methylpropanoate in the cytosol. L-3-Amino-isobutanoate:2-oxoglutarate aminotransferase (EC 2.6.1.22), encoded by NP_415818.1 or NP_417148.1.
- NAD + CoA + 3-Oxo-2-methylpropanoate → CO2 + NADH + Propionyl-CoA in the cytosol. 2-Methyl-3-oxopropanoate:NAD+ oxidoreductase (CoA-propanoylating) (EC 1.2.1.27), encoded by NP_414846.1 or NP_415816.1 or NP_415903.4 or NP_415933.1 or NP_416042.2 or NP_417147.1 or NP_418045.4.
- H2O + NAD + CoA + 3-Oxo-2-methylpropanoate → H+ + NADH + H2CO3 + Propionyl-CoA in the cytosol. 3-Oxopropanoate:NAD+ oxidoreductase (decarboxylating, CoA-acetylating) (EC 1.2.1.27), encoded by NP_414846.1 or NP_415816.1 or NP_415903.4 or NP_415933.1 or NP_416042.2 or NP_417147.1 or NP_418045.4.
- NAD + CoA + 3MOP → CO2 + NADH + 2-Methylbutyryl-CoA in the cytosol. (S)-3-methyl-2-oxopentanoate:NAD+ 2-oxidoreductase (CoA-methylbutanoylating) (EC 1.2.1.25), encoded by NP_414658.1 and NP_415255.1.
- NAD + CoA + 3-Methyl-2-oxobutanoate → CO2 + NADH + Isobutyryl-CoA in the cytosol. 3-methyl-2-oxobutanoate:NAD+ oxidoreductase (CoA-mehtylpropanoylating) (EC 1.2.1.25), encoded by NP_414658.1 and NP_415255.1.
- NAD + CoA + 4MOP → CO2 + NADH + Isovaleryl-CoA in the cytosol. 4-methyl-2-oxopentanoate:NAD+ oxidoreductase (CoA-mehtylpropanoylating) (EC 1.2.1.25), encoded by NP_414658.1 and NP_415255.1.
- (S)-3-Hydroxybutyryl-CoA ⇌ H2O + Crotonyl-CoA in the cytosol. (S)-3-Hydroxybutanoyl-CoA hydro-lyase (EC 4.2.1.55), no gene assigned.
- (R)-3-Hydroxybutanoyl-CoA ⇌ H2O + Crotonyl-CoA in the cytosol. (3R)-3-Hydroxybutanoyl-CoA hydro-lyase (EC 4.2.1.55), no gene assigned.
- H2O + H+ + Crotonyl-CoA ⇌ 3-Hydroxybutanoyl-CoA in the cytosol. rxn03874 (EC 4.2.1.55), no gene assigned.
- H2O + 3-Hydroxypropanoyl-CoA → 2 H+ + CoA + Hydracrylic acid in the cytosol. rxn02260 (EC 3.1.2.4), encoded by NP_415911.1.
- H2O + 3-Hydroxypropanoyl-CoA → 2 H+ + CoA + Hydracrylic acid in the cytosol. rxn02261 (EC 3.1.2.4), encoded by NP_415911.1.
- H2O + 3-Hydroxyisobutyryl-CoA → 2 H+ + CoA + 3-Hydroxyisobutyrate in the cytosol. 3-Hydroxy-2-methylpropanoyl-CoA hydrolase (EC 3.1.2.4), encoded by NP_415911.1.
- H2O + (S)-3-Hydroxyisobutyryl-CoA → H+ + CoA + 3-Hydroxyisobutyrate in the cytosol. (S)-3-Hydroxyisobutyryl-CoA hydrolase (EC 3.1.2.4), encoded by NP_415911.1.
- H2O + 3-Hydroxyisobutyryl-CoA → 2 H+ + CoA + (2R)-3-hydroxy-2-methylpropanoate in the cytosol. 3-Hydroxy-2-methylpropanoyl-CoA hydrolase (EC 3.1.2.4), encoded by NP_415911.1.
- NAD + (2R)-3-hydroxy-2-methylpropanoate ⇌ H+ + NADH + (2S)-2-methyl-3-oxopropanoate in the cytosol. 3-Hydroxy-2-methylpropanoate:NAD+ oxidoreductase (EC 1.1.1.35), encoded by NP_415913.1 and (NP_416843.1 or NP_418288.1).
- NAD + CoA + (2S)-2-methyl-3-oxopropanoate → CO2 + NADH + Propionyl-CoA in the cytosol. (S)-Methylmalonate semialdehyde:NAD+ oxidoreductase (CoA-propanoylating) (EC 1.2.1.27), encoded by NP_414846.1 or NP_415816.1 or NP_415903.4 or NP_415933.1 or NP_416042.2 or NP_417147.1 or NP_418045.4.